Model Exported from COBRA Toolbox (CarolinSchulte/bacteroid-metabolism): Arginine and proline metabolism
Organism: an organism or community that the file does not name
16 reactions and 18 genes.

1. acetylornithine deacetylase, EC 3.5.1.16
   H2O + N-Acetylornithine <=> Acetate + Ornithine  (cytosol_0)
   Genes: RL_RS36080

2. L-Ornithine carboxy-lyase, EC 4.1.1.17
   Ornithine + H+ => CO2 + Putrescine  (cytosol_0)
   Genes: RL_RS21430
   Note: Gene essential for growth on minimal media according to Wheatley et al. 2017

3. homospermidine synthase, EC 2.5.1.44
   2 Putrescine <=> NH3 + Homospermidine  (cytosol_0)
   Genes: RL_RS21015
   Note: Hss detected in bacteroid proteome; gene essential for bacteroids according to Wheatley et al. 2020

4. L-Ornithine ammonia-lyase(cyclizing), EC 4.3.1.12
   Ornithine => NH3 + L-Proline  (cytosol_0)
   Genes: RL_RS00300
   Note: Protein detected in bacteroid proteome

5. ornithine carbamoyltransferase, EC 2.1.3.3
   Ornithine + Carbamoylphosphate => Phosphate + H+ + Citrulline  (cytosol_0)
   Genes: RL_RS02890
   Note: ArgF detected in bacteroid proteome; insertions cause growth defects on minimal media according to Wheatley et al. 2017

6. argininosuccinate synthase, EC 6.3.4.5
   ATP + L-Aspartate + Citrulline <=> PPi + AMP + H+ + L-Argininosuccinate  (cytosol_0)
   Genes: RL_RS23260
   Note: ArgG detected in bacteroid proteome and essential for bacteroids according to Wheatley et al. 2020

7. argininosuccinate lyase, EC 4.3.2.1
   L-Argininosuccinate <=> L-Arginine + Fumarate  (cytosol_0)
   Genes: RL_RS22295
   Note: ArgH detected in bacteroid proteome

8. L-Arginine amidinohydrolase, EC 3.5.3.1
   H2O + L-Arginine => Ornithine + Urea  (cytosol_0)
   Genes: RL_RS22615
   Note: ArcA detected in bacteroid proteome

9. glutamate N-acetyltransferase, EC 2.3.1.35
   L-Glutamate + N-Acetylornithine <=> Ornithine + N-Acetyl-L-glutamate  (cytosol_0)
   Genes: RL_RS22155
   Note: ArgJ detected in bacteroid proteome; insertions cause growth defects on minimal media according to Wheatley et al. 2017

10. acetylglutamate kinase (NAG kinase), EC 2.7.2.8
   ATP + N-Acetyl-L-glutamate <=> ADP + n-acetylglutamyl-phosphate  (cytosol_0)
   Genes: RL_RS02315
   Note: ArgB detected in bacteroid proteome

11. N-acetyl-gamma-glutamyl-phosphate reductase, EC 1.2.1.38
   NADPH + H+ + n-acetylglutamyl-phosphate => NADP + Phosphate + 2-Acetamido-5-oxopentanoate  (cytosol_0)
   Genes: RL_RS08660
   Note: ArgC detected in bacteroid proteome

12. N2-Acetyl-L-ornithine:2-oxoglutarate aminotransferase, EC 2.6.1.11
   2-Oxoglutarate + N-Acetylornithine <=> L-Glutamate + 2-Acetamido-5-oxopentanoate  (cytosol_0)
   Genes: RL_RS02885
   Note: GabT2 detected in bacteroid proteome; insertions cause growth defects on minimal media according to Wheatley et al. 2017

13. L-glutamate N-acetyltransferase, EC 2.3.1.1
   Acetyl-CoA + L-Glutamate => CoA + H+ + N-Acetyl-L-glutamate  (cytosol_0)
   Genes: RL_RS22155
   Note: ArgJ detected in bacteroid proteome

14. urea carboxylase, EC 6.3.4.6
   ATP + Urea + H2CO3 => ADP + Phosphate + H+ + Allophanate  (cytosol_0)
   Genes: RL_RS27300 or RL_RS27305

15. Urea-1-carboxylate amidohydrolase, EC 3.5.1.54
   H2O + 3 H+ + Allophanate => 2 CO2 + 2 NH3  (cytosol_0)
   Genes: RL_RS29570
   Note: Gene essential for bacteroids according to Wheatley et al. 2020

16. Urea amidohydrolase, EC 3.5.1.5
   H2O + 2 H+ + Urea => CO2 + 2 NH3  (cytosol_0)
   Genes: RL_RS19240 and RL_RS19255 and RL_RS19265
   Note: UreA and UreC detected in bacteroid proteome